Cardiolipin Biosynthesis CL(14:0/i-19:0/i-24:0/i-24:0) (SMP0204206)

Organism: Homo sapiens
Category: Metabolite Pathway / Metabolic

Reactions among these elements:
1. Dihydroxyacetone phosphate + NADH => Glycerol 3-phosphate + NAD; enzyme: Glycerol-3-phosphate dehydrogenase [NAD(+)], cytoplasmic (GPD1)
2. Tetradecanoyl-CoA  + Glycerol 3-phosphate => Coenzyme A + LysoPA(14:0/0:0); enzyme: Glycerol-3-phosphate acyltransferase (GPAM), glycerol-3-phosphate acyltransferase

Proteins:
Glycerol-3-phosphate dehydrogenase [NAD(+)], cytoplasmic (GPD1, P21695); 1-Acyl-sn-glycerol-3-phosphate acyltransferase epsilon (AGPAT5, Q9NUQ2); Phosphatidate cytidylyltransferase 2 (CDS2, O95674); CDP-diacylglycerol--glycerol-3-phosphate 3-phosphatidyltransferase, mitochondrial (PGS1, Q32NB8); Phosphatidylglycerophosphatase and protein-tyrosine phosphatase 1 (PTPMT1, Q8WUK0); Cardiolipin synthase (CRLS1, Q9UJA2); Glycerol-3-phosphate acyltransferase

Genes in the diagram:
GPAM

Metabolites:
CDP-DG(i-24:0/i-24:0); Coenzyme A; Cytidine monophosphate; Cytidine triphosphate; Dihydroxyacetone phosphate; Glycerol 3-phosphate; Hydrogen Ion; Isononadecanoyl-CoA; LysoPA(14:0/0:0); NAD; NADH; PG(16:0/16:0); PGP(14:0/i-19:0); Phosphate; Pyrophosphate; Tetradecanoyl-CoA ; Water

Description:
Cardiolipin (CL) is an important component of the inner mitochondrial membrane where it constitutes about 20% of the total lipid composition. It is essential for the optimal function of numerous enzymes that are involved in mitochondrial energy metabolism (Wikipedia). Cardiolipin biosynthesis occurs mainly in the mitochondria, but there also exists an alternative synthesis route for CDP-diacylglycerol that takes place in the endoplasmic reticulum. This second route may supplement this pathway. All membrane-localized enzymes are coloured dark green in the image. First, dihydroxyacetone phosphate (or glycerone phosphate) from glycolysis is used by the cytosolic enzyme glycerol-3-phosphate dehydrogenase [NAD(+)] to synthesize sn-glycerol 3-phosphate. Second, the mitochondrial outer membrane enzyme glycerol-3-phosphate acyltransferase esterifies an acyl-group to the sn-1 position of sn-glycerol 3-phosphate to form 1-acyl-sn-glycerol 3-phosphate (lysophosphatidic acid or LPA). Third, the enzyme 1-acyl-sn-glycerol-3-phosphate acyltransferase converts LPA into phosphatidic acid (PA or 1,2-diacyl-sn-glycerol 3-phosphate) by esterifying an acyl-group to the sn-2 position of the glycerol backbone. PA is then transferred to the inner mitochondrial membrane to continue cardiolipin synthesis. Fourth, magnesium-dependent phosphatidate cytidylyltransferase catalyzes the conversion of PA into CDP-diacylglycerol. Fifth, CDP-diacylglycerol--glycerol-3-phosphate 3-phosphatidyltransferase synthesizes phosphatidylglycerophosphate (PGP). Sixth, phosphatidylglycerophosphatase and protein-tyrosine phosphatase dephosphorylates PGP to form phosphatidylglycerol (PG). Last, cardiolipin synthase catalyzes the synthesis of cardiolipin by transferring a phosphatidyl group from a second CDP-diacylglycerol to PG. It requires a divalent metal cation cofactor.

References:
PMID 16678169, PMID 21173190, PMID 22409430, PMID 16460752, PMID 24549054, PMID 7772607, PMID 14702039, PMID 17974005